Lactobacillus reuteri strain An166 (Tjmoutinho/Lactobacillus): Geraniol degradation
Organism: Limosilactobacillus reuteri
4 reactions and 2 genes.
The model file names no subsystems; reactions are grouped by the subsystem or pathway that their identifiers have in BiGG, VMH, KEGG or MetaCyc, so a group may be only a fragment of its pathway.

- H2O + NAD + Geranial <=> NADH + 2 H+ + Geranic acid in the cytosol. rxn07875 (EC 1.2.1.-, 1.2.1.86), encoded by 1598_._313_._peg_._1727.
- H2O + NAD + (R)-(+)-Citronellal <=> NADH + 2 H+ + Citronellate in the cytosol. rxn07876 (EC 1.2.1.-), encoded by 1598_._313_._peg_._1727.
- H2O + NAD + (S)-(-)-Citronellal <=> NADH + 2 H+ + Citronellate in the cytosol. rxn07885 (EC 1.2.1.-), encoded by 1598_._313_._peg_._1727.
- NAD + 3-Hydroxy-5-methylhex-4-enoyl-CoA <=> NADH + H+ + 5-Methyl-3-oxo-4-hexenoyl-CoA in the cytosol. 3-hydroxy-5-methylhex-4-enoyl-CoA:NAD+ oxidoreductase (EC 1.1.1.35), encoded by 1598_._313_._peg_._1942.

Genes: 1598_._313_._peg_._1727, 1598_._313_._peg_._1942